One subsystem of Lactobacillus agilis strain UMNLA2 (Tjmoutinho/Lactobacillus), a genome-scale metabolic model of Ligilactobacillus agilis: 8 reactions and 10 genes.
The model file names no subsystems; reactions are grouped by the subsystem or pathway that their identifiers have in BiGG, VMH, KEGG or MetaCyc, so a group may be only a fragment of its pathway.

- Pyruvate + D-methylmalonyl-CoA <=> Oxaloacetate + Propionyl-CoA in the cytosol. (S)-2-Methyl-3-oxopropanoyl-CoA:pyruvate carboxyltransferase (EC 2.1.3.1), encoded by 1601_._15_._peg_._2044.
- Pyruvate + Malonyl-CoA <=> Acetyl-CoA + Oxaloacetate in the cytosol. Malonyl-CoA:pyruvate carboxytransferase (EC 2.1.3.1), encoded by 1601_._15_._peg_._2044.
- CoA + 2-Oxobutyrate <=> Formate + Propionyl-CoA in the cytosol. propanoyl-CoA:formate C-propanoyltransferase (EC 2.3.1.-, 2.3.1.54), encoded by 1601_._15_._peg_._1315.
- Phosphate + Propionyl-CoA <=> CoA + Propionyl phosphate in the cytosol. propanoyl-CoA:phosphate propanoyltransferase (EC 2.3.1.-, 2.3.1.222, 2.3.1.8), encoded by 1601_._15_._peg_._1180.
- ATP + Propionate <=> ADP + Propionyl phosphate in the cytosol. ATP:propanoate phosphotransferase (EC 2.7.2.1, 2.7.2.15), encoded by 1601_._15_._peg_._1948 or 1601_._15_._peg_._2075 or 1601_._15_._peg_._806.
- NADP + CoA + 3-Oxopropanoate <=> NADPH + H+ + Malonyl-CoA in the cytosol. 3-oxopropanoate:NADP+ oxidoreductase (CoA-malonylating) (EC 1.2.1.-, 1.2.1.18, 1.2.1.75), encoded by 1601_._15_._peg_._1360.
- H2O + D-methylmalonyl-CoA <=> CoA + H+ + Methylmalonate in the cytosol. (S)-Methylmalonyl-CoA hydrolase (EC 3.1.2.17), encoded by 1601_._15_._peg_._576.
- NAD + 2-Hydroxybutyrate <=> NADH + H+ + 2-Oxobutyrate in the cytosol. 2-Hydroxybutyrate:NAD+ oxidoreductase (EC 1.1.1.27), encoded by 1601_._15_._peg_._416 or 1601_._15_._peg_._487.

Subsystem: Propanoate metabolism